Cardiolipin Biosynthesis CL(16:1(11Z)/16:1(11Z)/16:1(11Z)/20:1(11Z)) (PW012636)

Organism: Saccharomyces cerevisiae S288C
Source: YMDB

Proteins
Probable 1-acyl-sn-glycerol-3-phosphate acyltransferase (SLC1, YDL052C, P33333); Glycerol-3-phosphate O-acyltransferase 1 (GPT1, YBL011W, P32784); Glycerol-3-phosphate O-acyltransferase 2 (GPT2, YKR067W, P36148); Lysophospholipid acyltransferase (ALE1, YOR175C, Q08548); CDP-diacylglycerol--glycerol-3-phosphate 3-phosphatidyltransferase (PGS1, YCL004W, P25578); Phosphatidate cytidylyltransferase (CDS1, YBR029C, P38221); Cardiolipin synthase (CRD1, YDL142C, Q07560); Lipase 5 (TGL5, YOR081C, Q12043); Lipase 4 (TGL4, YKR089C, P36165); Phosphatidylglycerophosphatase GEP4, mitochondrial (GEP4, YHR100C, P38812); Taz1p (N1NWI7); Cld1p (N1P9W4); Mitochondrial distribution and morphology protein 35 (MDM35, YKL053C-A, O60200); Mitochondrial distribution and morphology protein 10 (MDM10, YAL010C, P18409); Maintenance of mitochondrial morphology protein 1 (MMM1, YLL006W, P41800); Mitochondrial distribution and morphology protein 34 (MDM34, YGL219C, P53083); Phosphatidate cytidylyltransferase, mitochondrial (TAM41, YGR046W, P53230); Protein UPS1, mitochondrial (UPS1, YLR193C, Q05776); Lysophosphatidic acid:oleoyl-CoA acyltransferase 1 (LOA1, YPR139C, Q06508); Mitochondrial distribution and morphology protein 12 (MDM12, YOL009C, Q92328)

Metabolites
Coenzyme A; Glycerol 3-phosphate; Pyrophosphate; LPA(16:0/0:0); Cytidine triphosphate; Palmityl-CoA; Dihydroxyacetone phosphate; Cytidine monophosphate; NADPH; NADP; hexadec-2-enoyl-CoA; palmitoyl-CoA; hydron; water; phosphate; PA(16:0/16:1(9Z)); CL(16:1(11Z)/16:1(11Z)/16:1(11Z)/20:1(11Z)); 1-MLCL(0:0/16:0/16:0/16:0); 2-MLCL(16:0/16:0/16:0/0:0); CDP-DG(16:1(11Z)/16:1(11Z)); CDP-DG(16:1(11Z)/20:1(11Z)); PA(16:1(11Z)/16:1(11Z)); PGP(16:1(11Z)/16:1(11Z)); PG(16:1(11Z)/16:1(11Z)); Glycerone phosphate

Reactions of these enzymes among the pathway's metabolites
1. PA(16:1(11Z)/16:1(11Z)) + Hydrogen Ion + Cytidine triphosphate => Pyrophosphate + CDP-DG(16:1(11Z)/16:1(11Z)); enzyme: Phosphatidate cytidylyltransferase (CDS1), Phosphatidate cytidylyltransferase, mitochondrial (TAM41)
2. CDP-DG(16:1(11Z)/16:1(11Z)) + Glycerol 3-phosphate => PGP(16:1(11Z)/16:1(11Z)) + Hydrogen Ion + Cytidine monophosphate; enzyme: CDP-diacylglycerol--glycerol-3-phosphate 3-phosphatidyltransferase (PGS1)
3. PGP(16:1(11Z)/16:1(11Z)) + Water => Phosphate + PG(16:1(11Z)/16:1(11Z)); enzyme: Phosphatidylglycerophosphatase GEP4, mitochondrial (GEP4)
4. PG(16:1(11Z)/16:1(11Z)) + CDP-DG(16:1(11Z)/20:1(11Z)) => Cytidine monophosphate + Hydrogen Ion + CL(16:1(11Z)/16:1(11Z)/16:1(11Z)/20:1(11Z)); enzyme: Cardiolipin synthase (CRD1)
5. CL(16:1(11Z)/16:1(11Z)/16:1(11Z)/20:1(11Z)) => 1-MLCL(0:0/16:0/16:0/16:0); enzyme: Cld1p (N1P9W4)
6. 2-MLCL(16:0/16:0/16:0/0:0) => CL(16:1(11Z)/16:1(11Z)/16:1(11Z)/20:1(11Z)); enzyme: Taz1p (N1NWI7)